# Biosynthesis of amino acids - Scandinavium goeteborgense
KEGG pathway sgoe01230
Organism: Scandinavium goeteborgense (Prokaryotes > Bacteria > Enterobacteria > Scandinavium)
Genes are placed on KEGG's reference pathway by orthology. The organism may not use every step.
Class: Pathway map

Valine/isoleucine biosynthesis, pyruvate => valine / 2-oxobutanoate => isoleucine (module M00019, complete in this genome):
1) Pyruvate => (S)-2-Acetolactate. (S)-2-Acetolactate + CO2 <=> 2 Pyruvate (R00226, EC 2.2.1.6). Catalysed by acetolactate synthase I/II/III large subunit: ilvB (A8O29_000840), ilvI (A8O29_019210), A8O29_021870; acetolactate synthase I/III small subunit: ilvN (A8O29_000845), ilvN (A8O29_019205); acetolactate synthase II small subunit: ilvM (A8O29_021865).
2) (S)-2-Acetolactate <=> 3-Hydroxy-3-methyl-2-oxobutanoic acid (R05071, EC 1.1.1.86). Catalysed by ketol-acid reductoisomerase: ilvC (A8O29_021840).
3) 3-Hydroxy-3-methyl-2-oxobutanoic acid => (R)-2,3-Dihydroxy-3-methylbutanoate. (R)-2,3-Dihydroxy-3-methylbutanoate + NADP+ <=> 3-Hydroxy-3-methyl-2-oxobutanoic acid + NADPH + H+ (R04440, EC 1.1.1.86). Catalysed by ketol-acid reductoisomerase: ilvC.
  Alternative to steps 2-3: (S)-2-Acetolactate => (R)-2,3-Dihydroxy-3-methylbutanoate. (R)-2,3-Dihydroxy-3-methylbutanoate + NADP+ <=> (S)-2-Acetolactate + NADPH + H+ (R04439, EC 1.1.1.86). Catalysed by ketol-acid reductoisomerase: ilvC.
4) (R)-2,3-Dihydroxy-3-methylbutanoate => 3-Methyl-2-oxobutanoic acid. (R)-2,3-Dihydroxy-3-methylbutanoate <=> 3-Methyl-2-oxobutanoic acid + H2O (R04441, EC 4.2.1.9). Catalysed by dihydroxy-acid dehydratase: ilvD (A8O29_021855).
5) 3-Methyl-2-oxobutanoic acid <=> L-Valine. L-Valine + 2-Oxoglutarate <=> 3-Methyl-2-oxobutanoic acid + L-Glutamate (R01214, EC 2.6.1.42). Catalysed by branched-chain amino acid aminotransferase: A8O29_021860.
6) New starting compound: 2-Oxobutanoate => (S)-2-Aceto-2-hydroxybutanoate. Pyruvate + 2-Oxobutanoate <=> (S)-2-Aceto-2-hydroxybutanoate + CO2 (R08648, EC 2.2.1.6). Catalysed by acetolactate synthase I/II/III large subunit: ilvB, ilvI, A8O29_021870; acetolactate synthase I/III small subunit: ilvN; acetolactate synthase II small subunit: ilvM.
7) (S)-2-Aceto-2-hydroxybutanoate <=> (R)-3-Hydroxy-3-methyl-2-oxopentanoate (R05069, EC 1.1.1.86). Catalysed by ketol-acid reductoisomerase: ilvC.
8) (R)-3-Hydroxy-3-methyl-2-oxopentanoate => (R)-2,3-Dihydroxy-3-methylpentanoate. (R)-2,3-Dihydroxy-3-methylpentanoate + NADP+ <=> (R)-3-Hydroxy-3-methyl-2-oxopentanoate + NADPH + H+ (R05068, EC 1.1.1.86). Catalysed by ketol-acid reductoisomerase: ilvC.
9) (R)-2,3-Dihydroxy-3-methylpentanoate => (S)-3-Methyl-2-oxopentanoic acid. (R)-2,3-Dihydroxy-3-methylpentanoate <=> (S)-3-Methyl-2-oxopentanoic acid + H2O (R05070, EC 4.2.1.9). Catalysed by dihydroxy-acid dehydratase: ilvD.
10) (S)-3-Methyl-2-oxopentanoic acid <=> L-Isoleucine. L-Isoleucine + 2-Oxoglutarate <=> (S)-3-Methyl-2-oxopentanoic acid + L-Glutamate (R02199, EC 2.6.1.42). Catalysed by branched-chain amino acid aminotransferase: A8O29_021860.

Lysine biosynthesis, succinyl-DAP pathway, aspartate => lysine (module M00016, complete in this genome):
1) L-Aspartate => 4-Phospho-L-aspartate. ATP + L-Aspartate <=> ADP + 4-Phospho-L-aspartate (R00480, EC 2.7.2.4). Catalysed by aspartate kinase: lysC (A8O29_011610), lysC (A8O29_021180); bifunctional aspartokinase / homoserine dehydrogenase 1: thrA (A8O29_019535); bifunctional aspartokinase / homoserine dehydrogenase 2: A8O29_022000.
2) 4-Phospho-L-aspartate => L-Aspartate 4-semialdehyde. L-Aspartate 4-semialdehyde + Orthophosphate + NADP+ <=> 4-Phospho-L-aspartate + NADPH + H+ (R02291, EC 1.2.1.11). Catalysed by aspartate-semialdehyde dehydrogenase: asd (A8O29_002060).
3) L-Aspartate 4-semialdehyde => (2S,4S)-4-Hydroxy-2,3,4,5-tetrahydrodipicolinate. L-Aspartate 4-semialdehyde + Pyruvate <=> (2S,4S)-4-Hydroxy-2,3,4,5-tetrahydrodipicolinate + H2O (R10147, EC 4.3.3.7). Catalysed by 4-hydroxy-tetrahydrodipicolinate synthase: dapA (A8O29_006410).
4) (2S,4S)-4-Hydroxy-2,3,4,5-tetrahydrodipicolinate => 2,3,4,5-Tetrahydrodipicolinate. 2,3,4,5-Tetrahydrodipicolinate + NAD+ + H2O <=> (2S,4S)-4-Hydroxy-2,3,4,5-tetrahydrodipicolinate + NADH + H+ (R04198, EC 1.17.1.8). Catalysed by 4-hydroxy-tetrahydrodipicolinate reductase: dapB (A8O29_019410). Alternatively: 2,3,4,5-Tetrahydrodipicolinate + NADP+ + H2O <=> (2S,4S)-4-Hydroxy-2,3,4,5-tetrahydrodipicolinate + NADPH + H+ (R04199, EC 1.17.1.8). Catalysed by 4-hydroxy-tetrahydrodipicolinate reductase: dapB.
5) 2,3,4,5-Tetrahydrodipicolinate => N-Succinyl-2-L-amino-6-oxoheptanedioate. Succinyl-CoA + 2,3,4,5-Tetrahydrodipicolinate + H2O <=> CoA + N-Succinyl-2-L-amino-6-oxoheptanedioate (R04365, EC 2.3.1.117). Catalysed by 2,3,4,5-tetrahydropyridine-2,6-dicarboxylate N-succinyltransferase: dapD (A8O29_018770).
6) N-Succinyl-2-L-amino-6-oxoheptanedioate => N-Succinyl-LL-2,6-diaminoheptanedioate. N-Succinyl-LL-2,6-diaminoheptanedioate + 2-Oxoglutarate <=> N-Succinyl-2-L-amino-6-oxoheptanedioate + L-Glutamate (R04475, EC 2.6.1.17). Catalysed by acetylornithine/N-succinyldiaminopimelate aminotransferase: A8O29_002335.
7) N-Succinyl-LL-2,6-diaminoheptanedioate => LL-2,6-Diaminoheptanedioate. N-Succinyl-LL-2,6-diaminoheptanedioate + H2O <=> Succinate + LL-2,6-Diaminoheptanedioate (R02734, EC 3.5.1.18). Catalysed by succinyl-diaminopimelate desuccinylase: dapE (A8O29_006450).
8) LL-2,6-Diaminoheptanedioate <=> meso-2,6-Diaminoheptanedioate (R02735, EC 5.1.1.7). Catalysed by diaminopimelate epimerase: dapF (A8O29_021665).
9) meso-2,6-Diaminoheptanedioate => L-Lysine. meso-2,6-Diaminoheptanedioate <=> L-Lysine + CO2 (R00451, EC 4.1.1.20). Catalysed by diaminopimelate decarboxylase: lysA (A8O29_004715).

Methionine biosynthesis, aspartate => homoserine => methionine (module M00017, complete in this genome):
1) L-Aspartate => 4-Phospho-L-aspartate. Reaction R00480 (lysC, thrA, A8O29_022000), as in step 1 of module M00016.
2) 4-Phospho-L-aspartate => L-Aspartate 4-semialdehyde. Reaction R02291 (asd), as in step 2 of module M00016.
3) L-Aspartate 4-semialdehyde => L-Homoserine. L-Homoserine + NAD+ <=> L-Aspartate 4-semialdehyde + NADH + H+ (R01773, EC 1.1.1.3). Catalysed by bifunctional aspartokinase / homoserine dehydrogenase 1: thrA; bifunctional aspartokinase / homoserine dehydrogenase 2: A8O29_022000. Alternatively: L-Homoserine + NADP+ <=> L-Aspartate 4-semialdehyde + NADPH + H+ (R01775, EC 1.1.1.3). Catalysed by bifunctional aspartokinase / homoserine dehydrogenase 1: thrA; bifunctional aspartokinase / homoserine dehydrogenase 2: A8O29_022000.
4) L-Homoserine => O-Succinyl-L-homoserine. Succinyl-CoA + L-Homoserine <=> CoA + O-Succinyl-L-homoserine (R01777, EC 2.3.1.46). Catalysed by homoserine O-succinyltransferase/O-acetyltransferase: metA (A8O29_021250).
5) O-Succinyl-L-homoserine => L-Cystathionine. O-Succinyl-L-homoserine + L-Cysteine <=> L-Cystathionine + Succinate (R03260, EC 2.5.1.48). Catalysed by cystathionine gamma-synthase: metB (A8O29_022005).
6) From the product of step 3: L-Homoserine => O-Phospho-L-homoserine. ATP + L-Homoserine <=> ADP + O-Phospho-L-homoserine (R01771, EC 2.7.1.39). Catalysed by homoserine kinase: thrB (A8O29_019530).
7) O-Phospho-L-homoserine => L-Cystathionine. Reaction R13363. No gene is listed for this step.
8) L-Cystathionine => L-Homocysteine. L-Cystathionine + H2O <=> L-Homocysteine + Ammonia + Pyruvate (R01286, EC 4.4.1.13). Catalysed by cysteine-S-conjugate beta-lyase: metC (A8O29_004090); cysteine-S-conjugate beta-lyase: A8O29_003430, A8O29_010640.
9) L-Homocysteine => L-Methionine. 5-Methyltetrahydrofolate + L-Homocysteine <=> Tetrahydrofolate + L-Methionine (R00946, EC 2.1.1.13). Catalysed by 5-methyltetrahydrofolate--homocysteine methyltransferase: metH (A8O29_021225). Alternatively: 5-Methyltetrahydropteroyltri-L-glutamate + L-Homocysteine <=> Tetrahydropteroyltri-L-glutamate + L-Methionine (R04405, EC 2.1.1.14). Catalysed by 5-methyltetrahydropteroyltriglutamate--homocysteine methyltransferase: A8O29_013800, metE (A8O29_021570).

Histidine biosynthesis, PRPP => histidine (module M00026, complete in this genome):
1) 5-Phospho-alpha-D-ribose 1-diphosphate => 1-(5-Phospho-D-ribosyl)-ATP. 1-(5-Phospho-D-ribosyl)-ATP + Diphosphate <=> ATP + 5-Phospho-alpha-D-ribose 1-diphosphate (R01071, EC 2.4.2.17). Catalysed by ATP phosphoribosyltransferase: hisG (A8O29_008215).
2) 1-(5-Phospho-D-ribosyl)-ATP => Phosphoribosyl-AMP. 1-(5-Phospho-D-ribosyl)-ATP + H2O <=> Phosphoribosyl-AMP + Diphosphate (R04035, EC 3.6.1.31). Catalysed by phosphoribosyl-AMP cyclohydrolase / phosphoribosyl-ATP pyrophosphohydrolase: A8O29_008180.
3) Phosphoribosyl-AMP => 5-(5-Phospho-D-ribosylaminoformimino)-1-(5-phosphoribosyl)-imidazole-4-carboxamide. Phosphoribosyl-AMP + H2O <=> 5-(5-Phospho-D-ribosylaminoformimino)-1-(5-phosphoribosyl)-imidazole-4-carboxamide (R04037, EC 3.5.4.19). Catalysed by phosphoribosyl-AMP cyclohydrolase / phosphoribosyl-ATP pyrophosphohydrolase: A8O29_008180.
4) 5-(5-Phospho-D-ribosylaminoformimino)-1-(5-phosphoribosyl)-imidazole-4-carboxamide <=> N-(5'-Phospho-D-1'-ribulosylformimino)-5-amino-1-(5''-phospho-D-ribosyl)-4-imidazolecarboxamide (R04640, EC 5.3.1.16). Catalysed by phosphoribosylformimino-5-aminoimidazole carboxamide ribotide isomerase: hisA (A8O29_008190).
5) N-(5'-Phospho-D-1'-ribulosylformimino)-5-amino-1-(5''-phospho-D-ribosyl)-4-imidazolecarboxamide => D-erythro-1-(Imidazol-4-yl)glycerol 3-phosphate. N-(5'-Phospho-D-1'-ribulosylformimino)-5-amino-1-(5''-phospho-D-ribosyl)-4-imidazolecarboxamide + L-Glutamine <=> D-erythro-1-(Imidazol-4-yl)glycerol 3-phosphate + 1-(5'-Phosphoribosyl)-5-amino-4-imidazolecarboxamide + L-Glutamate (R04558, EC 4.3.2.10). Catalysed by imidazole glycerol-phosphate synthase subunit HisF: hisF (A8O29_008185); imidazole glycerol-phosphate synthase subunit HisH: hisH (A8O29_008195).
6) D-erythro-1-(Imidazol-4-yl)glycerol 3-phosphate => 3-(Imidazol-4-yl)-2-oxopropyl phosphate. D-erythro-1-(Imidazol-4-yl)glycerol 3-phosphate <=> 3-(Imidazol-4-yl)-2-oxopropyl phosphate + H2O (R03457, EC 4.2.1.19). Catalysed by imidazoleglycerol-phosphate dehydratase / histidinol-phosphatase: hisB (A8O29_008200).
7) 3-(Imidazol-4-yl)-2-oxopropyl phosphate => L-Histidinol phosphate. L-Histidinol phosphate + 2-Oxoglutarate <=> 3-(Imidazol-4-yl)-2-oxopropyl phosphate + L-Glutamate (R03243, EC 2.6.1.9). Catalysed by histidinol-phosphate aminotransferase: hisC (A8O29_008205).
8) L-Histidinol phosphate => L-Histidinol. L-Histidinol phosphate + H2O <=> L-Histidinol + Orthophosphate (R03013, EC 3.1.3.15). Catalysed by imidazoleglycerol-phosphate dehydratase / histidinol-phosphatase: hisB.
9) L-Histidinol => L-Histidinal. L-Histidinol + NAD+ <=> L-Histidinal + NADH + H+ (R03012, EC 1.1.1.23). Catalysed by histidinol dehydrogenase: hisD (A8O29_008210).
10) L-Histidinal => L-Histidine. L-Histidinal + H2O + NAD+ <=> L-Histidine + NADH + H+ (R01163, EC 1.1.1.23). Catalysed by histidinol dehydrogenase: hisD.

Shikimate pathway, phosphoenolpyruvate + erythrose-4P => chorismate (module M00022, complete in this genome):
1) Phosphoenolpyruvate + D-Erythrose 4-phosphate => 2-Dehydro-3-deoxy-D-arabino-heptonate 7-phosphate. Phosphoenolpyruvate + D-Erythrose 4-phosphate + H2O <=> 2-Dehydro-3-deoxy-D-arabino-heptonate 7-phosphate + Orthophosphate (R01826, EC 2.5.1.54). Catalysed by 3-deoxy-7-phosphoheptulonate synthase: aroF (A8O29_005840), aroH (A8O29_010230), aroG (A8O29_015905).
2) 2-Dehydro-3-deoxy-D-arabino-heptonate 7-phosphate => 3-Dehydroquinate. 2-Dehydro-3-deoxy-D-arabino-heptonate 7-phosphate <=> 3-Dehydroquinate + Orthophosphate (R03083, EC 4.2.3.4). Catalysed by 3-dehydroquinate synthase: aroB (A8O29_002260).
3) 3-Dehydroquinate => 3-Dehydroshikimate. 3-Dehydroquinate <=> 3-Dehydroshikimate + H2O (R03084, EC 4.2.1.10). Catalysed by 3-dehydroquinate dehydratase II: aroQ (A8O29_002865).
4) 3-Dehydroshikimate => Shikimate. Shikimate + NADP+ <=> 3-Dehydroshikimate + NADPH + H+ (R02413, EC 1.1.1.25). Catalysed by shikimate dehydrogenase: aroE (A8O29_002730).
5) Shikimate => Shikimate 3-phosphate. ATP + Shikimate <=> ADP + Shikimate 3-phosphate (R02412, EC 2.7.1.71). Catalysed by shikimate kinase: aroK (A8O29_002255), aroL (A8O29_018065).
6) Shikimate 3-phosphate => 5-O-(1-Carboxyvinyl)-3-phosphoshikimate. Phosphoenolpyruvate + Shikimate 3-phosphate <=> Orthophosphate + 5-O-(1-Carboxyvinyl)-3-phosphoshikimate (R03460, EC 2.5.1.19). Catalysed by 3-phosphoshikimate 1-carboxyvinyltransferase: aroA (A8O29_015000).
7) 5-O-(1-Carboxyvinyl)-3-phosphoshikimate => Chorismate. 5-O-(1-Carboxyvinyl)-3-phosphoshikimate <=> Chorismate + Orthophosphate (R01714, EC 4.2.3.5). Catalysed by chorismate synthase: aroC (A8O29_006825).

Tryptophan biosynthesis, chorismate => tryptophan (module M00023, complete in this genome):
1) Chorismate => Anthranilate. Chorismate + Ammonia <=> Anthranilate + Pyruvate + H2O (R00985, EC 4.1.3.27). Catalysed by anthranilate synthase component I: A8O29_013420; anthranilate synthase/phosphoribosyltransferase: trpD (A8O29_013425). Alternatively: Chorismate + L-Glutamine <=> Anthranilate + Pyruvate + L-Glutamate (R00986, EC 4.1.3.27). Catalysed by anthranilate synthase component I: A8O29_013420; anthranilate synthase/phosphoribosyltransferase: trpD.
2) Anthranilate => N-(5-Phospho-D-ribosyl)anthranilate. N-(5-Phospho-D-ribosyl)anthranilate + Diphosphate <=> Anthranilate + 5-Phospho-alpha-D-ribose 1-diphosphate (R01073, EC 2.4.2.18). Catalysed by anthranilate synthase/phosphoribosyltransferase: trpD.
3) N-(5-Phospho-D-ribosyl)anthranilate <=> 1-(2-Carboxyphenylamino)-1-deoxy-D-ribulose 5-phosphate (R03509, EC 5.3.1.24). Catalysed by indole-3-glycerol phosphate synthase / phosphoribosylanthranilate isomerase: trpCF (A8O29_013430).
4) 1-(2-Carboxyphenylamino)-1-deoxy-D-ribulose 5-phosphate => Indoleglycerol phosphate. 1-(2-Carboxyphenylamino)-1-deoxy-D-ribulose 5-phosphate <=> Indoleglycerol phosphate + CO2 + H2O (R03508, EC 4.1.1.48). Catalysed by indole-3-glycerol phosphate synthase / phosphoribosylanthranilate isomerase: trpCF.
5) Indoleglycerol phosphate => L-Tryptophan. L-Serine + Indoleglycerol phosphate <=> L-Tryptophan + D-Glyceraldehyde 3-phosphate + H2O (R02722, EC 4.2.1.20). Catalysed by tryptophan synthase alpha chain: trpA (A8O29_013440); tryptophan synthase beta chain: trpB (A8O29_013435).

Glycolysis, core module involving three-carbon compounds (module M00002, complete in this genome):
1) Glycerone phosphate <=> D-Glyceraldehyde 3-phosphate. D-Glyceraldehyde 3-phosphate <=> Glycerone phosphate (R01015, EC 5.3.1.1). Catalysed by triosephosphate isomerase (TIM): tpiA (A8O29_000980).
2) D-Glyceraldehyde 3-phosphate <=> 3-Phospho-D-glyceroyl phosphate. D-Glyceraldehyde 3-phosphate + Orthophosphate + NAD+ <=> 3-Phospho-D-glyceroyl phosphate + NADH + H+ (R01061, EC 1.2.1.12). Catalysed by glyceraldehyde 3-phosphate dehydrogenase (phosphorylating): gap (A8O29_009705), gap (A8O29_012225), gapA (A8O29_013770).
3) 3-Phospho-D-glyceroyl phosphate <=> 3-Phospho-D-glycerate. ATP + 3-Phospho-D-glycerate <=> ADP + 3-Phospho-D-glyceroyl phosphate (R01512, EC 2.7.2.3). Catalysed by phosphoglycerate kinase: pgk (A8O29_004370).
4) 3-Phospho-D-glycerate <=> 2-Phospho-D-glycerate. 2-Phospho-D-glycerate <=> 3-Phospho-D-glycerate (R01518, EC 5.4.2.11, 5.4.2.12). Catalysed by 2,3-bisphosphoglycerate-dependent phosphoglycerate mutase: gpmA (A8O29_015900); 2,3-bisphosphoglycerate-independent phosphoglycerate mutase: gpmM (A8O29_001180); 2,3-bisphosphoglycerate-dependent phosphoglycerate mutase: gpmB (A8O29_019570).
5) 2-Phospho-D-glycerate <=> Phosphoenolpyruvate. 2-Phospho-D-glycerate <=> Phosphoenolpyruvate + H2O (R00658, EC 4.2.1.11). Catalysed by enolase 1/2/3: eno (A8O29_005000).
6) Phosphoenolpyruvate => Pyruvate. ATP + Pyruvate <=> ADP + Phosphoenolpyruvate (R00200, EC 2.7.1.40). Catalysed by pyruvate kinase: pyk (A8O29_009230), pykF (A8O29_010315).

Ornithine biosynthesis, glutamate => ornithine (module M00028, complete in this genome):
1) L-Glutamate => N-Acetyl-L-glutamate. Acetyl-CoA + L-Glutamate <=> CoA + N-Acetyl-L-glutamate (R00259, EC 2.3.1.1). Catalysed by amino-acid N-acetyltransferase: argA (A8O29_004840).
2) N-Acetyl-L-glutamate => N-Acetyl-L-glutamate 5-phosphate. ATP + N-Acetyl-L-glutamate <=> ADP + N-Acetyl-L-glutamate 5-phosphate (R02649, EC 2.7.2.8). Catalysed by acetylglutamate kinase: argB (A8O29_021970).
3) N-Acetyl-L-glutamate 5-phosphate => N-Acetyl-L-glutamate 5-semialdehyde. N-Acetyl-L-glutamate 5-semialdehyde + Orthophosphate + NADP+ <=> N-Acetyl-L-glutamate 5-phosphate + NADPH + H+ (R03443, EC 1.2.1.38). Catalysed by N-acetyl-gamma-glutamyl-phosphate reductase: argC (A8O29_021975).
4) N-Acetyl-L-glutamate 5-semialdehyde => N-Acetylornithine. N-Acetylornithine + 2-Oxoglutarate <=> N-Acetyl-L-glutamate 5-semialdehyde + L-Glutamate (R02283, EC 2.6.1.11). Catalysed by acetylornithine/N-succinyldiaminopimelate aminotransferase: A8O29_002335.
5) N-Acetylornithine => L-Ornithine. N-Acetylornithine + H2O <=> Acetate + L-Ornithine (R00669, EC 3.5.1.16). Catalysed by acetylornithine deacetylase: argE (A8O29_021980).

Pentose phosphate pathway, non-oxidative phase, fructose-6P => ribose-5P (module M00007, complete in this genome):
1) D-Fructose 6-phosphate + D-Glyceraldehyde 3-phosphate <=> D-Erythrose 4-phosphate + D-Xylulose 5-phosphate (R01067, EC 2.2.1.1). Catalysed by transketolase: tkt (A8O29_004360), tkt (A8O29_006480).
2) D-Erythrose 4-phosphate + D-Fructose 6-phosphate <=> Sedoheptulose 7-phosphate + D-Glyceraldehyde 3-phosphate. Sedoheptulose 7-phosphate + D-Glyceraldehyde 3-phosphate <=> D-Erythrose 4-phosphate + D-Fructose 6-phosphate (R08575, EC 2.2.1.2). Catalysed by transaldolase: tal (A8O29_006485), tal (A8O29_019505).
3) Sedoheptulose 7-phosphate + D-Glyceraldehyde 3-phosphate <=> D-Ribose 5-phosphate + D-Xylulose 5-phosphate (R01641, EC 2.2.1.1). Catalysed by transketolase: tkt.
4) D-Xylulose 5-phosphate <=> D-Ribulose 5-phosphate. D-Ribulose 5-phosphate <=> D-Xylulose 5-phosphate (R01529, EC 5.1.3.1). Catalysed by ribulose-phosphate 3-epimerase: rpe (A8O29_002275).
5) D-Ribulose 5-phosphate <=> D-Ribose 5-phosphate. D-Ribose 5-phosphate <=> D-Ribulose 5-phosphate (R01056, EC 5.3.1.6). Catalysed by ribose 5-phosphate isomerase A: rpiA (A8O29_004405).

Serine biosynthesis, glycerate-3P => serine (module M00020, complete in this genome):
1) 3-Phospho-D-glycerate <=> 3-Phosphonooxypyruvate. 3-Phospho-D-glycerate + NAD+ <=> 3-Phosphonooxypyruvate + NADH + H+ (R01513, EC 1.1.1.95). Catalysed by D-3-phosphoglycerate dehydrogenase / 2-oxoglutarate reductase: serA (A8O29_004410).
2) 3-Phosphonooxypyruvate <=> O-Phospho-L-serine. O-Phospho-L-serine + 2-Oxoglutarate <=> 3-Phosphonooxypyruvate + L-Glutamate (R04173, EC 2.6.1.52). Catalysed by phosphoserine aminotransferase: serC (A8O29_015005).
3) O-Phospho-L-serine => L-Serine. O-Phospho-L-serine + H2O <=> L-Serine + Orthophosphate (R00582, EC 3.1.3.3). Catalysed by phosphoserine phosphatase: serB (A8O29_019605).

Phenylalanine biosynthesis, chorismate => phenylpyruvate => phenylalanine (module M00024, complete in this genome):
1) Chorismate <=> Prephenate (R01715, EC 5.4.99.5). Catalysed by chorismate mutase: A8O29_000255; chorismate mutase / prephenate dehydratase: pheA (A8O29_005855); chorismate mutase / prephenate dehydrogenase: tyrA (A8O29_005845).
2) Prephenate => Phenylpyruvate. Prephenate <=> Phenylpyruvate + H2O + CO2 (R01373, EC 4.2.1.51). Catalysed by chorismate mutase / prephenate dehydratase: pheA.
3) Phenylpyruvate => L-Phenylalanine. L-Phenylalanine + 2-Oxoglutarate <=> Phenylpyruvate + L-Glutamate (R00694, EC 2.6.1.1, 2.6.1.57, 2.6.1.9). Catalysed by aspartate aminotransferase: A8O29_014905; histidinol-phosphate aminotransferase: hisC; aromatic-amino-acid transaminase: tyrB (A8O29_021030).

Tyrosine biosynthesis, chorismate => HPP => tyrosine (module M00025, complete in this genome):
1) Chorismate => Prephenate. Reaction R01715 (A8O29_000255, pheA, tyrA), as in step 1 of module M00024.
2) Prephenate => 3-(4-Hydroxyphenyl)pyruvate. Prephenate + NAD+ <=> 3-(4-Hydroxyphenyl)pyruvate + CO2 + NADH + H+ (R01728, EC 1.3.1.12). Catalysed by chorismate mutase / prephenate dehydrogenase: tyrA.
3) 3-(4-Hydroxyphenyl)pyruvate => L-Tyrosine. L-Tyrosine + 2-Oxoglutarate <=> 3-(4-Hydroxyphenyl)pyruvate + L-Glutamate (R00734, EC 2.6.1.1, 2.6.1.57, 2.6.1.9). Catalysed by aspartate aminotransferase: A8O29_014905; histidinol-phosphate aminotransferase: hisC; aromatic-amino-acid transaminase: tyrB.

Citrate cycle, first carbon oxidation, oxaloacetate => 2-oxoglutarate (module M00010, complete in this genome):
1) Oxaloacetate + Acetyl-CoA => Citrate. Citrate + CoA <=> Acetyl-CoA + H2O + Oxaloacetate (R00351, EC 2.3.3.1). Catalysed by citrate synthase: gltA (A8O29_016075).
2) Citrate => Isocitrate. Citrate <=> cis-Aconitate + H2O (R01325, EC 4.2.1.3). Catalysed by aconitate hydratase: acnA (A8O29_013065); aconitate hydratase 2 / 2-methylisocitrate dehydratase: acnB (A8O29_018960). Then: Isocitrate <=> cis-Aconitate + H2O (R01900, EC 4.2.1.3). Catalysed by aconitate hydratase: acnA; aconitate hydratase 2 / 2-methylisocitrate dehydratase: acnB. Alternatively: Citrate <=> Isocitrate (R01324, EC 4.2.1.3). Catalysed by aconitate hydratase: acnA; aconitate hydratase 2 / 2-methylisocitrate dehydratase: acnB.
3) Isocitrate => 2-Oxoglutarate. Isocitrate + NADP+ <=> Oxalosuccinate + NADPH + H+ (R01899, EC 1.1.1.42). Catalysed by isocitrate dehydrogenase: icd (A8O29_014005). Then: Oxalosuccinate <=> 2-Oxoglutarate + CO2 (R00268, EC 1.1.1.42). Catalysed by isocitrate dehydrogenase: icd. Alternatively: Isocitrate + NADP+ <=> 2-Oxoglutarate + CO2 + NADPH + H+ (R00267, EC 1.1.1.42). Catalysed by isocitrate dehydrogenase: icd.

Proline biosynthesis, glutamate => proline (module M00015, complete in this genome):
1) L-Glutamate => L-Glutamyl 5-phosphate. ATP + L-Glutamate <=> ADP + L-Glutamyl 5-phosphate (R00239, EC 2.7.2.11). Catalysed by glutamate 5-kinase: proB (A8O29_018310).
2) L-Glutamyl 5-phosphate => L-Glutamate 5-semialdehyde. L-Glutamate 5-semialdehyde + Orthophosphate + NADP+ <=> L-Glutamyl 5-phosphate + NADPH + H+ (R03313, EC 1.2.1.41). Catalysed by glutamate-5-semialdehyde dehydrogenase: proA (A8O29_018305).
3) L-Glutamate 5-semialdehyde => (S)-1-Pyrroline-5-carboxylate. L-Glutamate 5-semialdehyde <=> (S)-1-Pyrroline-5-carboxylate + H2O (R03314). Non-enzymatic.
4) (S)-1-Pyrroline-5-carboxylate => L-Proline. L-Proline + NADP+ <=> (S)-1-Pyrroline-5-carboxylate + NADPH + H+ (R01251, EC 1.5.1.2). Catalysed by pyrroline-5-carboxylate reductase: proC (A8O29_018080).

Arginine biosynthesis, ornithine => arginine (module M00844, complete in this genome):
1) Carbamoyl phosphate + L-Ornithine => L-Citrulline. Carbamoyl phosphate + L-Ornithine <=> Orthophosphate + L-Citrulline (R01398, EC 2.1.3.3). Catalysed by ornithine carbamoyltransferase: argF (A8O29_020015).
2) L-Citrulline + L-Aspartate => N-(L-Arginino)succinate. ATP + L-Citrulline + L-Aspartate <=> AMP + Diphosphate + N-(L-Arginino)succinate (R01954, EC 6.3.4.5). Catalysed by argininosuccinate synthase: argG (A8O29_003260).
3) N-(L-Arginino)succinate => L-Arginine + Fumarate. N-(L-Arginino)succinate <=> Fumarate + L-Arginine (R01086, EC 4.3.2.1). Catalysed by argininosuccinate lyase: argH (A8O29_021965).

Cysteine biosynthesis, serine => cysteine (module M00021, complete in this genome):
1) L-Serine => O-Acetyl-L-serine. L-Serine + Acetyl-CoA <=> O-Acetyl-L-serine + CoA (R00586, EC 2.3.1.30). Catalysed by serine O-acetyltransferase: cysE (A8O29_001205).
2) O-Acetyl-L-serine + Hydrogen sulfide => L-Cysteine. O-Acetyl-L-serine + Hydrogen sulfide <=> L-Cysteine + Acetate (R00897, EC 2.5.1.47). Catalysed by cysteine synthase: cysK (A8O29_006610), A8O29_017735.

Isoleucine biosynthesis, pyruvate => 2-oxobutanoate (module M00535, partly present):
1) Pyruvate => (R)-2-Methylmalate. Reaction R07399. No gene is listed for this step.
2) (R)-2-Methylmalate => 2-Methylmaleate. (R)-2-Methylmalate <=> 2-Methylmaleate + H2O (R03896, EC 4.2.1.35). Catalysed by 3-isopropylmalate/(R)-2-methylmalate dehydratase large subunit: leuC (A8O29_019235); 3-isopropylmalate/(R)-2-methylmalate dehydratase small subunit: leuD (A8O29_019240).
3) 2-Methylmaleate => D-erythro-3-Methylmalate. 2-Methylmaleate + H2O <=> D-erythro-3-Methylmalate (R03898, EC 4.2.1.35). Catalysed by 3-isopropylmalate/(R)-2-methylmalate dehydratase large subunit: leuC; 3-isopropylmalate/(R)-2-methylmalate dehydratase small subunit: leuD.
4) D-erythro-3-Methylmalate => 2-Oxobutanoate. 2-Oxobutanoate + CO2 + NADH + H+ <=> D-erythro-3-Methylmalate + NAD+ (R00994, EC 1.1.1.85). Catalysed by 3-isopropylmalate dehydrogenase: leuB (A8O29_019230).

Cysteine biosynthesis, methionine => cysteine (module M00609, partly present):
1) L-Methionine => S-Adenosyl-L-methionine. Orthophosphate + Diphosphate + S-Adenosyl-L-methionine <=> ATP + L-Methionine + H2O (R00177, EC 2.5.1.6). Catalysed by S-adenosylmethionine synthetase: metK (A8O29_004335).
2) S-Adenosyl-L-methionine => S-Adenosyl-L-homocysteine. Reaction R10404. No gene is listed for this step.
3) S-Adenosyl-L-homocysteine => S-Ribosyl-L-homocysteine. S-Adenosyl-L-homocysteine + H2O <=> S-Ribosyl-L-homocysteine + Adenine (R00194, EC 3.2.2.9). Catalysed by adenosylhomocysteine nucleosidase: A8O29_008340, mtnN (A8O29_018795).
4) S-Ribosyl-L-homocysteine => L-Homocysteine. S-Ribosyl-L-homocysteine <=> (S)-4,5-Dihydroxypentane-2,3-dione + L-Homocysteine (R01291, EC 4.4.1.21). Catalysed by S-ribosylhomocysteine lyase: luxS (A8O29_005260).
5) L-Homocysteine => L-Cystathionine. Reaction R10305. No gene is listed for this step.
6) L-Cystathionine => L-Cysteine. Reaction R01001. No gene is listed for this step.

Formaldehyde assimilation, ribulose monophosphate pathway (module M00345, partly present):
1) D-Ribulose 5-phosphate + Formaldehyde <=> D-arabino-Hex-3-ulose 6-phosphate. Reaction R05338. No gene is listed for this step.
2) D-arabino-Hex-3-ulose 6-phosphate <=> D-Fructose 6-phosphate. Reaction R05339. No gene is listed for this step.
3) D-Fructose 6-phosphate <=> D-Fructose 1,6-bisphosphate. ATP + D-Fructose 6-phosphate <=> ADP + D-Fructose 1,6-bisphosphate (R00756, EC 2.7.1.11). Catalysed by 6-phosphofructokinase 1: pfkA (A8O29_022060); 6-phosphofructokinase 2: pfkB (A8O29_010095).
4) D-Fructose 1,6-bisphosphate <=> D-Glyceraldehyde 3-phosphate. D-Fructose 1,6-bisphosphate <=> Glycerone phosphate + D-Glyceraldehyde 3-phosphate (R01068, EC 4.1.2.13). Catalysed by fructose-bisphosphate aldolase, class II: fbaA (A8O29_004375), A8O29_020905; fructose-bisphosphate aldolase, class I: fbaB (A8O29_007830).

Further reactions:
  N-Acetyl-L-citrulline => L-Citrulline. N-Acetyl-L-citrulline + H2O <=> Acetate + L-Citrulline (R09107, EC 3.5.1.16). Catalysed by acetylornithine deacetylase: argE.
  L-Threonine => 2-Oxobutanoate. L-Threonine <=> 2-Oxobutanoate + Ammonia (R00996, EC 4.3.1.19). Catalysed by threonine dehydratase: tdcB (A8O29_005400), ilvA (A8O29_021850).
  O-Phospho-L-homoserine => L-Threonine. O-Phospho-L-homoserine + H2O <=> L-Threonine + Orthophosphate (R01466, EC 4.2.3.1). Catalysed by threonine synthase: thrC (A8O29_019525).
  Prephenate => L-Arogenate. Oxaloacetate + L-Arogenate <=> L-Aspartate + Prephenate (R01731, EC 2.6.1.57). Catalysed by aromatic-amino-acid transaminase: tyrB.
  L-Arogenate => L-Phenylalanine. L-Arogenate <=> L-Phenylalanine + H2O + CO2 (R00691, EC 4.2.1.51). Catalysed by chorismate mutase / prephenate dehydratase: pheA.
  D-Ribose 5-phosphate => 5-Phospho-alpha-D-ribose 1-diphosphate. ATP + D-Ribose 5-phosphate <=> AMP + 5-Phospho-alpha-D-ribose 1-diphosphate (R01049, EC 2.7.6.1). Catalysed by ribose-phosphate pyrophosphokinase: prs (A8O29_009840).
  L-Aspartate 4-semialdehyde => L-2,4-Diaminobutanoate. L-Glutamate + L-Aspartate 4-semialdehyde <=> 2-Oxoglutarate + L-2,4-Diaminobutanoate (R06977, EC 2.6.1.76). Catalysed by diaminobutyrate-2-oxoglutarate transaminase: A8O29_011605.
  3-Methyl-2-oxobutanoic acid => alpha-Isopropylmalate. alpha-Isopropylmalate + CoA <=> Acetyl-CoA + 3-Methyl-2-oxobutanoic acid + H2O (R01213, EC 2.3.3.13). Catalysed by 2-isopropylmalate synthase: leuA (A8O29_005270), leuA (A8O29_019225).
  alpha-Isopropylmalate => (2R,3S)-3-Isopropylmalate. (2R,3S)-3-Isopropylmalate <=> alpha-Isopropylmalate (R10170, EC 4.2.1.33). Catalysed by 3-isopropylmalate/(R)-2-methylmalate dehydratase large subunit: leuC; 3-isopropylmalate/(R)-2-methylmalate dehydratase small subunit: leuD.
  (2R,3S)-3-Isopropylmalate => 4-Methyl-2-oxopentanoate. (2R,3S)-3-Isopropylmalate + NAD+ <=> 4-Methyl-2-oxopentanoate + CO2 + NADH + H+ (R10052, EC 1.1.1.85). Catalysed by 3-isopropylmalate dehydrogenase: leuB.
  L-Aspartate <=> Oxaloacetate. L-Aspartate + 2-Oxoglutarate <=> Oxaloacetate + L-Glutamate (R00355, EC 2.6.1.1). Catalysed by aspartate aminotransferase: A8O29_014905.
  L-Aspartate => L-Alanine. L-Aspartate <=> L-Alanine + CO2 (R00397, EC 4.1.1.12). Catalysed by aspartate 4-decarboxylase: A8O29_009805.
  L-Aspartate => L-Asparagine. ATP + L-Aspartate + Ammonia <=> AMP + Diphosphate + L-Asparagine (R00483, EC 6.3.1.1). Catalysed by aspartate--ammonia ligase: asnA (A8O29_022410).
  L-Aspartate => L-Asparagine. ATP + L-Aspartate + L-Glutamine + H2O <=> AMP + Diphosphate + L-Asparagine + L-Glutamate (R00578, EC 6.3.5.4). Catalysed by asparagine synthase (glutamine-hydrolysing): asnB (A8O29_016215).
  L-Glutamate => L-Glutamine. ATP + L-Glutamate + Ammonia <=> ADP + Orthophosphate + L-Glutamine (R00253, EC 6.3.1.2). Catalysed by glutamine synthetase: glnA (A8O29_022270).
  L-Glutamine => L-Glutamate. 2 L-Glutamate + NADP+ <=> L-Glutamine + 2-Oxoglutarate + NADPH + H+ (R00114, EC 1.4.1.13). Catalysed by glutamate synthase (NADPH) large chain: gltB (A8O29_003050); glutamate synthase (NADPH) small chain: A8O29_003045.
  L-Threonine <=> Glycine. L-Threonine <=> Glycine + Acetaldehyde (R00751, EC 4.1.2.48). Catalysed by threonine aldolase: ltaE (A8O29_015195).
  Glycine <=> L-Serine. 5,10-Methylenetetrahydrofolate + Glycine + H2O <=> Tetrahydrofolate + L-Serine (R00945, EC 2.1.2.1). Catalysed by glycine hydroxymethyltransferase: A8O29_006085.
  L-Serine => Pyruvate. L-Serine <=> Pyruvate + Ammonia (R00220, EC 4.3.1.17, 4.3.1.19). Catalysed by L-serine dehydratase: A8O29_004915, sdaA (A8O29_009450); threonine dehydratase: tdcB, ilvA.
  2-Oxoglutarate <=> L-Glutamate. L-Alanine + 2-Oxoglutarate <=> Pyruvate + L-Glutamate (R00258, EC 2.6.1.2). Catalysed by alanine-synthesizing transaminase: alaA (A8O29_007060).
  (S)-1-Pyrroline-5-carboxylate => L-Proline. L-Proline + NAD+ <=> (S)-1-Pyrroline-5-carboxylate + NADH + H+ (R01248, EC 1.5.1.2). Catalysed by pyrroline-5-carboxylate reductase: proC.
  O-Phospho-L-serine => L-Cysteine. O-Phospho-L-serine + Hydrogen sulfide <=> L-Cysteine + Orthophosphate (R07274, EC 2.5.1.47). Catalysed by cysteine synthase: cysK, A8O29_017735.
  O-Acetyl-L-serine => S-Sulfo-L-cysteine. O-Acetyl-L-serine + Thiosulfate <=> S-Sulfo-L-cysteine + Acetate (R03132, EC 2.5.1.144). Catalysed by S-sulfo-L-cysteine synthase (O-acetyl-L-serine-dependent): cysM (A8O29_006585).
  L-Histidinol => L-Histidine. L-Histidinol + 2 NAD+ + H2O <=> L-Histidine + 2 NADH + 2 H+ (R01158, EC 1.1.1.23). Catalysed by histidinol dehydrogenase: hisD.
  L-Leucine <=> 4-Methyl-2-oxopentanoate. L-Leucine + 2-Oxoglutarate <=> 4-Methyl-2-oxopentanoate + L-Glutamate (R01090, EC 2.6.1.42). Catalysed by branched-chain amino acid aminotransferase: A8O29_021860.

Modules complete in this genome:
  Valine/isoleucine biosynthesis, pyruvate => valine / 2-oxobutanoate => isoleucine (M00019)
  Serine biosynthesis, glycerate-3P => serine (M00020)
  Cysteine biosynthesis, serine => cysteine (M00021)
  Shikimate pathway, phosphoenolpyruvate + erythrose-4P => chorismate (M00022)
  Tryptophan biosynthesis, chorismate => tryptophan (M00023)
  Phenylalanine biosynthesis, chorismate => phenylpyruvate => phenylalanine (M00024)
  Tyrosine biosynthesis, chorismate => HPP => tyrosine (M00025)
  Histidine biosynthesis, PRPP => histidine (M00026)
  Ornithine biosynthesis, glutamate => ornithine (M00028)
  Citrate cycle, first carbon oxidation, oxaloacetate => 2-oxoglutarate (M00010)
  Glycolysis, core module involving three-carbon compounds (M00002)
  PRPP biosynthesis, ribose-5P => PRPP (M00005)
  Pentose phosphate pathway, non-oxidative phase, fructose-6P => ribose-5P (M00007)
  Proline biosynthesis, glutamate => proline (M00015)
  Lysine biosynthesis, succinyl-DAP pathway, aspartate => lysine (M00016)
  Methionine biosynthesis, aspartate => homoserine => methionine (M00017)
  Threonine biosynthesis, aspartate => homoserine => threonine (M00018)
  Isoleucine biosynthesis, threonine => 2-oxobutanoate => isoleucine (M00570)
  Leucine biosynthesis, 2-oxoisovalerate => 2-oxoisocaproate (M00432)
  Arginine biosynthesis, ornithine => arginine (M00844)
